Gut microbiome atlas model msp_0168: Aminoacyl-tRNA biosynthesis
Organism: Firmicutes bacterium CAG:194 (metagenomic species pangenome msp_0168)
18 reactions.
The model file names no subsystems; reactions are grouped by the subsystem or pathway that their identifiers have in BiGG, VMH, KEGG or MetaCyc, so a group may be only a fragment of its pathway.

1. L-Tyrosine:tRNA(Tyr) ligase (AMP-forming), EC 6.1.1.1
   ATP + H+ + L-Tyrosine + tRNA(Tyr) -> PPi + AMP + L-Tyrosyl-tRNA(Tyr)  (cytosol)

2. L-Alanine:tRNA(Ala) ligase (AMP-forming), EC 6.1.1.7
   ATP + L-Alanine + H+ + tRNA(Ala) -> PPi + AMP + L-Alanyl-tRNA  (cytosol)

3. L-Arginine:tRNA(Arg) ligase (AMP-forming), EC 6.1.1.19
   ATP + L-Arginine + H+ + tRNA(Arg) -> PPi + AMP + L-Arginyl-tRNA  (cytosol)

4. L-Asparagine:tRNA(Asn) ligase (AMP-forming), EC 6.1.1.22
   ATP + H+ + L-Asparagine + tRNA(Asn) -> PPi + AMP + Asn-tRNA(Asn)  (cytosol)

5. L-Cysteine:tRNA(Cys) ligase (AMP-forming), EC 6.1.1.16
   ATP + H+ + L-Cysteine + tRNA(Cys) -> PPi + AMP + L-Cysteinyl-tRNA(Cys)  (cytosol)

6. L-Glutamine:tRNA(Gln) ligase (AMP-forming), EC 6.1.1.18
   ATP + L-Glutamine + H+ + tRNA(Gln) -> PPi + AMP + Gln-tRNA(Gln)  (cytosol)

7. Glycine:tRNA(Gly) ligase (AMP-forming), EC 6.1.1.14
   ATP + Glycine + H+ + tRNA(Gly) -> PPi + AMP + Glycyl-tRNA(Gly)  (cytosol)

8. L-Histidine:tRNA(His) ligase (AMP-forming), EC 6.1.1.21
   ATP + H+ + L-Histidine + tRNA(His) -> PPi + AMP + L-Histidyl-tRNA(His)  (cytosol)

9. L-Isoleucine:tRNA(Ile) ligase (AMP-forming), EC 6.1.1.5
   ATP + H+ + L-Isoleucine + tRNA(Ile) -> PPi + AMP + L-Isoleucyl-tRNA(Ile)  (cytosol)

10. L-Leucine:tRNA(Leu) ligase (AMP-forming), EC 6.1.1.4
   ATP + H+ + L-Leucine + tRNA(Leu) -> PPi + AMP + L-Leucyl-tRNA  (cytosol)

11. L-Methionine:tRNAMet ligase (AMP-forming), EC 6.1.1.10
   ATP + L-Methionine + H+ + tRNA(Met) -> PPi + AMP + L-Methionyl-tRNA  (cytosol)

12. L-Phenylalanine:tRNA(Ala) ligase (AMP-forming), EC 6.1.1.20
   ATP + L-Phenylalanine + H+ + tRNA(Phe) -> PPi + AMP + L-Phenylalanyl-tRNA(Phe)  (cytosol)

13. L-Proline:tRNA(Pro) ligase (AMP-forming), EC 6.1.1.15
   ATP + H+ + L-Proline + tRNA(Pro) -> PPi + AMP + L-Prolyl-tRNA(Pro)  (cytosol)

14. L-Serine:tRNA(Ser) ligase (AMP-forming), EC 6.1.1.11
   ATP + L-Serine + tRNA(Ser) -> PPi + AMP + L-Seryl-tRNA(Ser)  (cytosol)

15. L-Threonine:tRNA(Thr) ligase (AMP-forming), EC 6.1.1.3
   ATP + L-Threonine + tRNA(Thr) -> PPi + AMP + L-Threonyl-tRNA(Thr)  (cytosol)

16. L-Tryptophan -tRNA(Trp) ligase (AMP-forming), EC 6.1.1.2
   ATP + L-Tryptophan + H+ + tRNA(Trp) -> PPi + AMP + L-Tryptophanyl-tRNA(Trp)  (cytosol)

17. L-Valine:tRNAVal ligase (AMP-forming), EC 6.1.1.9
   ATP + H+ + L-Valine + tRNA(Val) -> PPi + AMP + L-Valyl-tRNA(Val)  (cytosol)

18. L-Aspartate:tRNA(Asp) ligase (AMP-forming), EC 6.1.1.12, 6.1.1.23
   ATP + L-Aspartate + H+ + tRNA(Asp) -> PPi + AMP + L-Aspartyl-tRNA(Asp)  (cytosol)